Biosynthesis of unsaturated fatty acids in butyrate-producing bacterium SM4/1
Subsystem of Path2Models BMID000000142732, a genome-scale metabolic model of butyrate-producing bacterium SM4/1. It holds 5 reactions and 5 genes.
The model assigns no subsystems; reactions are grouped by the KEGG pathway of their KEGG reaction, so a group may be only a fragment of its pathway. Arrows are two-way because the pipeline did not curate directions.

- H2O + (2E)-Octadecenoyl-[acp] <=> 3-Hydroxyoctadecanoyl-[acp] in the intracellular. R07764 (EC 4.2.1.134), encoded by CL3_09810.
- H(+) + 3-Oxostearoyl-[acp] + NADPH <=> 3-Hydroxyoctadecanoyl-[acp] + NADP(+) in the intracellular. R07763 (EC 1.1.1.100), encoded by CL3_07610 or CL3_09780.
- H(+) + 3-oxooctadecanoyl-CoA(4-) + NADPH <=> 3-hydroxyoctadecanoyl-CoA(4-) + NADP(+) in the intracellular. R07759 (EC 1.1.1.-, 1.1.1.211, 1.1.1.330), encoded by CL3_07610 or CL3_09780.
- CO(2) + 3-Oxostearoyl-[acp] + holo-[acyl-carrier protein] <=> carboxyacetyl-[acyl-carrier protein] + palmitoyl-[acyl-carrier protein] in the intracellular. R07762 (EC 2.3.1.179, 2.3.1.199, 2.3.1.41), encoded by CL3_09790.
- H(+) + NADH(2-) + (2E)-Octadecenoyl-[acp] <=> Octadecanoyl-[acyl-carrier protein] + NAD(+) in the intracellular. R07765 (EC 1.3.1.93), encoded by CL3_09750.

Genes: CL3_09810, CL3_09790, CL3_07610, CL3_09780, CL3_09750